One subsystem of Path2Models BMID000000140284, a genome-scale metabolic model of Brevundimonas subvibrioides (strain ATCC 15264 / DSM 4735 / LMG 14903 / NBRC 16000 / CB 81): 1 reaction and 4 genes.
The model assigns no subsystems; reactions are grouped by the KEGG pathway of their KEGG reaction, so a group may be only a fragment of its pathway. Arrows are two-way because the pipeline did not curate directions.

reaction | equation | compartment | EC | gene rule | PMID
Acetyl-CoA:carbon-dioxide ligase (ADP-forming) | H(+) + malonyl-CoA(5-) + ADP + phosphate ⇌ acetyl-CoA(4-) + ATP + bicarbonate | intracellular | 6.4.1.2 | Bresu_2202 or Bresu_2203 or Bresu_2393 or Bresu_3220 | -

Subsystem: Aflatoxin biosynthesis